Reactions with no subsystem in Xanthomonas campestris pv. campestris str. ATCC 33913 (part 2 of 2)
Subsystem of KBase model GCF_000007145.1, a genome-scale metabolic model of Xanthomonas campestris pv. campestris str. ATCC 33913. It holds 210 reactions and 191 genes.

98. 4-methyl-3-oxo-hexanoyl-ACP:NADP+ oxidoreductase (rxn05360_c0), EC 1.1.1.0
   NADPH + H+ + 4-methyl-3-oxo-hexanoyl-ACP <-> NADP + 4-methyl-3-hydroxy-hexanoyl-ACP  (cytosol)
   Genes: XCC1018

99. 4-methyl-3-hydroxy-hexanoyl-ACP hydro-lyase (rxn05361_c0), EC 4.2.1.0
   4-methyl-3-hydroxy-hexanoyl-ACP -> H2O + 4-methyl-trans-hex-2-enoyl-ACP  (cytosol)

100. 4-methyl-trans-hex-2-enoyl-ACP:NAD+ oxidoreductase (A-specific) (rxn05433_c0), EC 1.3.1.0
   NADH + H+ + 4-methyl-trans-hex-2-enoyl-ACP -> NAD + 4-methyl-hexanoyl-ACP  (cytosol)

101. 4-methyl-hexanoyl-ACP:malonyl-[acyl-carrier-protein] C-acyltransferase (decarboxylating) (rxn05363_c0), EC 2.3.1.0
   Malonyl-acyl-carrierprotein- + 4-methyl-hexanoyl-ACP -> CO2 + ACP + 6-methyl-3-oxo-octanoyl-ACP  (cytosol)
   Genes: XCC1020 and XCC1016

102. 6-methyl-3-oxo-octanoyl-ACP:NADP+ oxidoreductase (rxn05364_c0), EC 1.1.1.0
   NADPH + H+ + 6-methyl-3-oxo-octanoyl-ACP <-> NADP + 6-methyl-3-hydroxy-octanoyl-ACP  (cytosol)
   Genes: XCC1018

103. 6-methyl-3-hydroxy-octanoyl-ACP hydro-lyase (rxn05365_c0), EC 4.2.1.0
   6-methyl-3-hydroxy-octanoyl-ACP -> H2O + 6-methyl-trans-oct-2-enoyl-ACP  (cytosol)

104. 6-methyl-trans-oct-2-enoyl-ACP:NAD+ oxidoreductase (A-specific) (rxn05434_c0), EC 1.3.1.0
   NADH + H+ + 6-methyl-trans-oct-2-enoyl-ACP -> NAD + 6-methyl-octanoyl-ACP  (cytosol)

105. 6-methyl-octanoyl-ACP:malonyl-[acyl-carrier-protein] C-acyltransferase (decarboxylating) (rxn05367_c0), EC 2.3.1.0
   Malonyl-acyl-carrierprotein- + 6-methyl-octanoyl-ACP -> CO2 + ACP + 8-methyl-3-oxo-decanoyl-ACP  (cytosol)
   Genes: XCC1020 and XCC1016

106. 8-methyl-3-oxo-decanoyl-ACP:NADP+ oxidoreductase (rxn05368_c0), EC 1.1.1.0
   NADPH + H+ + 8-methyl-3-oxo-decanoyl-ACP <-> NADP + 8-methyl-3-hydroxy-decanoyl-ACP  (cytosol)
   Genes: XCC1018

107. 8-methyl-3-hydroxy-decanoyl-ACP hydro-lyase (rxn05369_c0), EC 4.2.1.0
   8-methyl-3-hydroxy-decanoyl-ACP -> H2O + 8-methyl-trans-dec-2-enoyl-ACP  (cytosol)

108. 8-methyl-trans-dec-2-enoyl-ACP:NAD+ oxidoreductase (A-specific) (rxn05435_c0), EC 1.3.1.0
   NADH + H+ + 8-methyl-trans-dec-2-enoyl-ACP -> NAD + 8-methyl-decanoyl-ACP  (cytosol)

109. 8-methyl-decanoyl-ACP:malonyl-[acyl-carrier-protein] C-acyltransferase (decarboxylating) (rxn05371_c0), EC 2.3.1.0
   Malonyl-acyl-carrierprotein- + 8-methyl-decanoyl-ACP -> CO2 + ACP + 10-methyl-3-oxo-dodecanoyl-ACP  (cytosol)
   Genes: XCC1020 and XCC1016

110. 10-methyl-3-oxo-dodecanoyl-ACP:NADP+ oxidoreductase (rxn05372_c0), EC 1.1.1.0
   NADPH + H+ + 10-methyl-3-oxo-dodecanoyl-ACP <-> NADP + 10-methyl-3-hydroxy-dodecanoyl-ACP  (cytosol)
   Genes: XCC1018

111. 10-methyl-3-hydroxy-dodecanoyl-ACP hydro-lyase (rxn05373_c0), EC 4.2.1.0
   10-methyl-3-hydroxy-dodecanoyl-ACP -> H2O + 10-methyl-trans-dodec-2-enoyl-ACP  (cytosol)

112. 10-methyl-trans-dodec-2-enoyl-ACP:NAD+ oxidoreductase (A-specific) (rxn05436_c0), EC 1.3.1.0
   NADH + H+ + 10-methyl-trans-dodec-2-enoyl-ACP -> NAD + 10-methyl-dodecanoyl-ACP  (cytosol)

113. 10-methyl-dodecanoyl-ACP:malonyl-[acyl-carrier-protein] C-acyltransferase (decarboxylating) (rxn05375_c0), EC 2.3.1.0
   Malonyl-acyl-carrierprotein- + 10-methyl-dodecanoyl-ACP -> CO2 + ACP + 12-methyl-3-oxo-tetra-decanoyl-ACP  (cytosol)
   Genes: XCC1020 and XCC1016

114. 12-methyl-3-oxo-tetra-decanoyl-ACP:NADP+ oxidoreductase (rxn05376_c0), EC 1.1.1.0
   NADPH + H+ + 12-methyl-3-oxo-tetra-decanoyl-ACP <-> NADP + 12-methyl-3-hydroxy-tetra-decanoyl-ACP  (cytosol)
   Genes: XCC1018

115. 12-methyl-3-hydroxy-tetra-decanoyl-ACP hydro-lyase (rxn05377_c0), EC 4.2.1.0
   12-methyl-3-hydroxy-tetra-decanoyl-ACP -> H2O + 12-methyl-trans-tetra-dec-2-enoyl-ACP  (cytosol)

116. 12-methyl-trans-tetra-dec-2-enoyl-ACP:NAD+ oxidoreductase (A-specific) (rxn05437_c0), EC 1.3.1.0
   NADH + H+ + 12-methyl-trans-tetra-dec-2-enoyl-ACP -> NAD + 12-methyl-tetra-decanoyl-ACP  (cytosol)

117. 12-methyl-tetra-decanoyl-ACP:malonyl-[acyl-carrier-protein] C-acyltransferase (decarboxylating) (rxn05379_c0), EC 2.3.1.0
   Malonyl-acyl-carrierprotein- + 12-methyl-tetra-decanoyl-ACP -> CO2 + ACP + 14-methyl-3-oxo-hexa-decanoyl-ACP  (cytosol)
   Genes: XCC1020 and XCC1016

118. 14-methyl-3-oxo-hexa-decanoyl-ACP:NADP+ oxidoreductase (rxn05380_c0), EC 1.1.1.0
   NADPH + H+ + 14-methyl-3-oxo-hexa-decanoyl-ACP <-> NADP + 14-methyl-3-hydroxy-hexa-decanoyl-ACP  (cytosol)
   Genes: XCC1018

119. 14-methyl-3-hydroxy-hexa-decanoyl-ACP hydro-lyase (rxn05381_c0), EC 4.2.1.0
   14-methyl-3-hydroxy-hexa-decanoyl-ACP -> H2O + 14-methyl-trans-hexa-dec-2-enoyl-ACP  (cytosol)

120. 14-methyl-trans-hexa-dec-2-enoyl-ACP:NAD+ oxidoreductase (A-specific) (rxn05438_c0), EC 1.3.1.0
   NADH + H+ + 14-methyl-trans-hexa-dec-2-enoyl-ACP -> NAD + 14-methyl-hexa-decanoyl-ACP  (cytosol)

121. anteisoheptadecanoyl-lipoteichoic acid synthesis (n=24), linked, N-acetylglucosamine substituted (rxn10311_c0), EC 2.7.8.-
   24 UDP-N-acetylglucosamine + Anteisoheptadecanoyllipoteichoic acid (n=24), linked, unsubstituted <-> 24 UDP + Anteisoheptadecanoyllipoteichoic acid (n=24), linked, N-acetyl-D-glucosamine  (cytosol)
   Genes: XCC2190

122. citrate hydroxymutase (rxn00973_c0), EC 4.2.1.3
   Citrate <-> Isocitrate  (cytosol)
   Genes: XCC1863 and XCC1860

123. DNA replication (rxn13783_c0)
   -> DNA replication  (cytosol)
   Genes: XCC2212 and XCC0001 and XCC2213 and XCC4026 and XCC1001 and XCC1574 and XCC0002 and XCC3820 and XCC2735 and XCC1695 and XCC1395 and XCC3755 and XCC2617 and XCC1570 and XCC1358 and XCC1023 and XCC0004 and XCC3765 and XCC1567

124. rxn12008 (rxn12008_c0), EC 2.5.1.-
   Isopentenyldiphosphate + all-trans-Heptaprenyl diphosphate -> PPi + H+ + Farnesylfarnesylgeraniol  (cytosol)
   Genes: XCC2736

125. aminopeptidase (rxn12637_c0), EC 3.4.13.18
   H2O + gly-asp-L <-> Glycine + L-Aspartate  (cytosol)
   Genes: XCC1382 or XCC0649 or XCC0229 or XCC3904 or XCC0229

126. Gly-Phe aminopeptidase (rxn12846_c0), EC 3.4.11.2
   H2O + Gly-Phe <-> Glycine + L-Phenylalanine  (cytosol)
   Genes: XCC1382 or XCC0649 or XCC0229 or XCC3904 or XCC0229

127. aminopeptidase (rxn12641_c0), EC 3.4.13.18
   H2O + L-alanylglycine <-> Glycine + L-Alanine  (cytosol)
   Genes: XCC1382 or XCC0649 or XCC0229 or XCC3904 or XCC0229

128. Gly-Try aminopeptidase (rxn12847_c0), EC 3.4.11.2
   H2O + Gly-Tyr <-> Glycine + L-Tyrosine  (cytosol)
   Genes: XCC1382 or XCC0649 or XCC0229 or XCC3904 or XCC0229

129. aminopeptidase (rxn12646_c0), EC 3.4.13.18
   H2O + Gly-Gln <-> Glycine + L-Glutamine  (cytosol)
   Genes: XCC1382 or XCC0649 or XCC0229 or XCC3904 or XCC0229

130. Gly-Cys aminopeptidase (rxn12844_c0), EC 3.4.11.2
   H2O + Gly-Cys <-> Glycine + L-Cysteine  (cytosol)
   Genes: XCC1382 or XCC0649 or XCC0229 or XCC3904 or XCC0229

131. methionyl aminopeptidase (rxn12634_c0)
   H2O + gly-glu-L <-> L-Glutamate + Glycine  (cytosol)
   Genes: XCC1382 or XCC0649 or XCC0229 or XCC3904 or XCC0229

132. 10-Formyltetrahydrofolate:L-glutamate ligase (ADP-forming) (rxn01210_c0), EC 6.3.2.12, 6.3.2.17
   ATP + L-Glutamate + 10-Formyltetrahydrofolate -> ADP + Phosphate + H+ + 10-Formyl-THF-L-glutamate  (cytosol)
   Genes: XCC0950

133. methionyl aminopeptidase (rxn12640_c0)
   H2O + ala-L-glu-L <-> L-Glutamate + L-Alanine  (cytosol)
   Genes: XCC1382 or XCC0649 or XCC0229 or XCC3904 or XCC0229

134. 4-Hydroxy-L-glutamate:2-oxoglutarate aminotransferase (rxn02339_c0), EC 2.6.1.23
   2-Oxoglutarate + 4-Hydroxy-L-glutamate <-> L-Glutamate + 4-Hydroxy-2-oxoglutarate  (cytosol)
   Genes: XCC1214

135. gamma-glutamyltranspeptidase family protein (rxn02792_c0), EC 2.3.2.2
   L-Glutamate + H+ + L-3-Cyanoalanine -> H2O + CO2 + gamma-Glutamyl-3-aminopropiononitrile  (cytosol)
   Genes: XCC2388 and XCC3322 and XCC0291

136. methionyl aminopeptidase (rxn12644_c0)
   H2O + ala-L-Thr-L <-> L-Alanine + L-Threonine  (cytosol)
   Genes: XCC1382 or XCC0649 or XCC0229 or XCC3904 or XCC0229

137. aminopeptidase (rxn12639_c0), EC 3.4.13.18
   H2O + Ala-Gln <-> L-Alanine + L-Glutamine  (cytosol)
   Genes: XCC1382 or XCC0649 or XCC0229 or XCC3904 or XCC0229

138. aminopeptidase (rxn12633_c0), EC 3.4.13.18
   H2O + ala-L-asp-L <-> L-Alanine + L-Aspartate  (cytosol)
   Genes: XCC1382 or XCC0649 or XCC0229 or XCC3904 or XCC0229

139. aminopeptidase (rxn12642_c0), EC 3.4.13.18
   H2O + Ala-His <-> L-Alanine + L-Histidine  (cytosol)
   Genes: XCC1382 or XCC0649 or XCC0229 or XCC3904 or XCC0229

140. methionyl aminopeptidase (rxn12636_c0)
   H2O + H+ + met-L-ala-L <-> L-Alanine + L-Methionine  (cytosol)
   Genes: XCC1382 or XCC0649 or XCC0229 or XCC3904 or XCC0229

141. aminopeptidase (rxn12635_c0), EC 3.4.13.18
   H2O + Gly-Met <-> Glycine + L-Methionine  (cytosol)
   Genes: XCC1382 or XCC0649 or XCC0229 or XCC3904 or XCC0229

142. Gly-Leu aminopeptidase (rxn12845_c0), EC 3.4.11.2
   H2O + Gly-Leu <-> Glycine + L-Leucine  (cytosol)
   Genes: XCC1382 or XCC0649 or XCC0229 or XCC3904 or XCC0229

143. methionyl aminopeptidase (rxn12645_c0)
   H2O + gly-asn-L <-> Glycine + L-Asparagine  (cytosol)
   Genes: XCC1382 or XCC0649 or XCC0229 or XCC3904 or XCC0229

144. L-phenylalanine,tetrahydrobiopterin:oxygen oxidoreductase(4-hydroxylating) (rxn04989_c0), EC 1.14.16.1
   O2 + L-Phenylalanine + Tetrahydrobiopterin -> L-Tyrosine + 4a-Hydroxytetrahydrobiopterin  (cytosol)
   Genes: XCC0156

145. 4a-hydroxytetrahydrobiopterin hydro-lyase (rxn03236_c0), EC 4.2.1.96
   4a-Hydroxytetrahydrobiopterin <-> H2O + Dihydrobiopterin  (cytosol)
   Genes: XCC2080

146. Methyltransferase (rxn11944_c0), EC 2.1.1.-
   S-Adenosyl-L-methionine + Tetrahydropteroyltri-L-glutamate -> S-Adenosyl-homocysteine + H+ + 5-Methyltetrahydropteroyltri-L-glutamate  (cytosol)
   Genes: XCC0318

147. 4-methyl-pentanoyl-ACP:malonyl-[acyl-carrier-protein] C-acyltransferase (decarboxylating) (rxn05413_c0), EC 2.3.1.0
   Malonyl-acyl-carrierprotein- + 4-methyl-pentanoyl-ACP -> CO2 + ACP + 6-methyl-3-oxo-heptanoyl-ACP  (cytosol)
   Genes: XCC1020 and XCC1016

148. 6-methyl-3-oxo-heptanoyl-ACP:NADP+ oxidoreductase (rxn05414_c0), EC 1.1.1.0
   NADPH + H+ + 6-methyl-3-oxo-heptanoyl-ACP <-> NADP + 6-methyl-3-hydroxy-heptanoyl-ACP  (cytosol)
   Genes: XCC1018

149. NAD kinase (dTTP) (rxn10060_c0), EC 2.7.1.23
   NAD + TTP <-> NADP + H+ + dTDP  (cytosol)
   Genes: XCC1546

150. palmitoyl-lipoteichoic acid synthesis (n=24), linked, N-acetylglucosamine substituted (rxn10307_c0), EC 2.7.8.-
   24 UDP-N-acetylglucosamine + Palmitoyllipoteichoic acid (n=24), linked, unsubstituted <-> 24 UDP + Palmitoyllipoteichoic acid (n=24), linked, N-acetyl-D-glucosamine  (cytosol)
   Genes: XCC2190

151. methionyl aminopeptidase (rxn12638_c0)
   H2O + gly-pro-L -> Glycine + L-Proline  (cytosol)
   Genes: XCC1382 or XCC0649 or XCC0229 or XCC3904 or XCC0229

152. (S)-2-methylbutanoyl-CoA:oxygen 2,3-oxidoreductase (rxn02268_c0), EC 1.3.99.2
   O2 + 2 2-Methylbutyryl-CoA -> 2 H2O + 2 Tiglyl-CoA  (cytosol)
   Genes: XCC2870 or XCC1514

153. FACOAL150(anteiso) (rxn05248_c0), EC 6.2.1.3
   ATP + CoA + fa4 -> PPi + AMP + fa4coa  (cytosol)
   Genes: XCC0807 and XCC1858

154. 6-methyl-heptanoyl-ACP:malonyl-[acyl-carrier-protein] C-acyltransferase (decarboxylating) (rxn05417_c0), EC 2.3.1.0
   Malonyl-acyl-carrierprotein- + 6-methyl-heptanoyl-ACP -> CO2 + ACP + 8-methyl-3-oxo-nonanoyl-ACP  (cytosol)
   Genes: XCC1020 and XCC1016

155. 8-methyl-3-oxo-nonanoyl-ACP:NADP+ oxidoreductase (rxn05418_c0), EC 1.1.1.0
   NADPH + H+ + 8-methyl-3-oxo-nonanoyl-ACP <-> NADP + 8-methyl-3-hydroxy-nonanoyl-ACP  (cytosol)
   Genes: XCC1018

156. anteisopentadecanoyl-lipoteichoic acid synthesis (n=24), linked, N-acetylglucosamine substituted (rxn10314_c0), EC 2.7.8.-
   24 UDP-N-acetylglucosamine + Anteisopentadecanoyllipoteichoic acid (n=24), linked, unsubstituted <-> 24 UDP + Anteisopentadecanoyllipoteichoic acid (n=24), linked, N-acetyl-D-glucosamine  (cytosol)
   Genes: XCC2190

157. NCAIR synthetase and NCAIR mutase (rxn05229_c0)
   ATP + H2CO3 + AIR -> ADP + Phosphate + H+ + 5'-Phosphoribosyl-4-carboxy-5-aminoimidazole  (cytosol)
   Genes: XCC2502 and XCC2503

158. 4-amino-5-hydroxymethyl-2-methylpyrimidine synthetase (rxn09997_c0)
   H2O + AIR <-> 0.5 O2 + Phosphate + H+ + Glycolaldehyde + Toxopyrimidine  (cytosol)
   Genes: XCC3319

159. Acetyl-CoA:carbon-dioxide ligase (ADP-forming) (rxn06673_c0), EC 6.4.1.2
   Acetyl-CoA + Carboxybiotin-carboxyl-carrier protein -> Malonyl-CoA + Holo-[carboxylase]  (cytosol)
   Genes: XCC1357 and XCC2540

160. guanylate kinase (GMP:dATP) (rxn09562_c0)
   H+ + dATP + GMP <-> GDP + dADP  (cytosol)
   Genes: XCC3249

161. RNA transcription (rxn13784_c0)
   -> RNA transcription  (cytosol)
   Genes: XCC1201 and XCC1273 and XCC0888 and XCC0919 and XCC4241 and XCC2512 and XCC3407 and XCC3736 and XCC0889

162. alpha-N-arabinofuranosidase (rxn09988_c0), EC 3.2.1.55
   2 H2O + Arabinan -> 3 L-Arabinose  (cytosol)
   Genes: XCC1191

163. Ferrocytochrome-c:oxygen oxidoreductase (rxn00058_c0), EC 1.7.2.1, 1.9.3.1
   O2 + 4 H+ + 4 Cytochrome c2+ <-> 2 H2O + 4 Cytochrome c3+  (cytosol)
   Genes: XCC3833 or XCC3832 or XCC3829

164. aldehyde dehydrogenase (aminoacetaldehyde, NAD) (rxn05735_c0)
   H2O + NAD + Aminoacetaldehyde -> NADH + Glycine + 2 H+  (cytosol)
   Genes: XCC0808 and XCC0101 and XCC0809

165. aminopeptidase (rxn12643_c0), EC 3.4.13.18
   H2O + Ala-Leu -> L-Alanine + L-Leucine  (cytosol)
   Genes: XCC1382 or XCC0649 or XCC0229 or XCC3904 or XCC0229

166. FACOAL170(anteiso) (rxn05251_c0), EC 6.2.1.3
   ATP + CoA + fa12 -> PPi + AMP + fa12coa  (cytosol)
   Genes: XCC0807 and XCC1858

167. 2-octaprenyl-6-methoxyphenol hydroxylase (rxn12224_c0)
   O2 + 2-Octaprenyl-6-methoxyphenol -> H2O + 2-Octaprenyl-6-methoxy-1,4-benzoquinone  (cytosol)
   Genes: XCC0798

168. Protein biosynthesis (rxn13782_c0)
   -> Protein biosynthesis  (cytosol)
   Genes: XCC0902 and XCC0910 and XCC3817 and XCC1199 and XCC2251 and XCC0476 and XCC4242 and XCC3861 and XCC0917 and XCC0897 and XCC0904 and XCC0900 and XCC0895 and XCC1561 and XCC2619 and XCC0906 and XCC0477 and XCC1015 and XCC3841 and XCC1155 and XCC0907 and XCC0894 and XCC2508 and XCC0885 and XCC1564 and XCC1565 and XCC0911 and XCC0901 and XCC0920 and XCC0912 and XCC1594 and XCC1853 and XCC2196 and XCC0905 and XCC0898 and XCC1375 and XCC1806 and XCC3030 and XCC1150 and XCC1149 and XCC3923 and XCC2460 and XCC1339 and XCC0886 and XCC2620 and XCC0887 and XCC0903 and XCC1202 and XCC1724 and XCC2459 and XCC4034 and XCC3236 and XCC0909 and XCC0890 and XCC1563 and XCC0891 and XCC0896 and XCC4087 and XCC0646 and XCC0899 and XCC3748 and XCC0916 and XCC2461 and XCC1152 and XCC0908 and XCC0914 and XCC2686 and XCC2458 and XCC0918 and XCC4033 and XCC0913 and XCC4086 and XCC2463 and XCC2598

169. 12-methyl-tridecanoyl-ACP:malonyl-[acyl-carrier-protein] C-acyltransferase (decarboxylating) (rxn05429_c0), EC 2.3.1.0
   Malonyl-acyl-carrierprotein- + 12-methyl-tridecanoyl-ACP -> CO2 + ACP + 14-methyl-3-oxo-pentadecanoyl-ACP  (cytosol)
   Genes: XCC1020 and XCC1016

170. 14-methyl-3-oxo-pentadecanoyl-ACP:NADP+ oxidoreductase (rxn05430_c0), EC 1.1.1.0
   NADPH + H+ + 14-methyl-3-oxo-pentadecanoyl-ACP <-> NADP + 14-methyl-3-hydroxy-pentadecanoyl-ACP  (cytosol)
   Genes: XCC1018

171. Adenosine 3',5'-bisphosphate 3'-phosphohydrolase (rxn00137_c0), EC 3.1.3.7
   H2O + Adenosine 3-5-bisphosphate -> Phosphate + AMP  (cytosol)
   Genes: XCC2882

172. acyl-CoA dehydrogenase (decanoyl-CoA) (rxn10012_c0)
   NADH + H+ + (2E)-Decenoyl-CoA -> NAD + Decanoyl-CoA  (cytosol)
   Genes: XCC2870

173. 2-Acetolactate methylmutase (rxn02187_c0), EC 5.4.99.3
   ALCTT <-> 2-Oxo-3-hydroxyisovalerate  (cytosol)
   Genes: XCC3323

174. 3-Oxooctodecanoyl-ACP:malonyl-[acyl-carrier-protein] C-acyltransferase (decarboxylating) (rxn05460_c0), EC 2.3.1.0
   hexadecanoyl-acp + Malonyl-acyl-carrierprotein- -> CO2 + ACP + 3-Oxooctodecanoyl-ACP  (cytosol)
   Genes: XCC1020 and XCC1016

175. 3-Hydroxyoctodecanoyl-ACP:NADP+ oxidoreductase (rxn05461_c0), EC 1.1.1.0
   NADPH + H+ + 3-Oxooctodecanoyl-ACP <-> NADP + 3-Hydroxyoctodecanoyl-ACP  (cytosol)
   Genes: XCC1018

176. isopentadecanoyl-lipoteichoic acid synthesis (n=24), linked, N-acetylglucosamine substituted (rxn10313_c0), EC 2.7.8.-
   24 UDP-N-acetylglucosamine + Isopentadecanoyllipoteichoic acid (n=24), linked, unsubstituted <-> 24 UDP + Isopentadecanoyllipoteichoic acid (n=24), linked, N-acetyl-D-glucosamine  (cytosol)
   Genes: XCC2190

177. rxn04132 (rxn04132_c0)
   H2O + 5-Hydroxyisourate -> CO2 + H+ + (R)-Allantoin  (cytosol)

178. D-mannose-6-phosphate aldose-ketose-isomerase (rxn00559_c0), EC 5.3.1.8
   D-mannose-6-phosphate <-> D-fructose-6-phosphate  (cytosol)
   Genes: XCC0625 and XCC2241

179. D-glucose-6-phosphate aldose-ketose-isomerase (rxn00558_c0), EC 5.3.1.9
   D-glucose-6-phosphate <-> D-fructose-6-phosphate  (cytosol)
   Genes: XCC1771

180. isoheptadecanoyl-lipoteichoic acid synthesis (n=24), linked, N-acetylglucosamine substituted (rxn10310_c0), EC 2.7.8.-
   24 UDP-N-acetylglucosamine + Isoheptadecanoyllipoteichoic acid (n=24), linked, unsubstituted <-> 24 UDP + Isoheptadecanoyllipoteichoic acid (n=24), linked, N-acetyl-D-glucosamine  (cytosol)
   Genes: XCC2190

181. FACOAL140(ISO) (rxn05247_c0), EC 6.2.1.3
   ATP + CoA + fa1 -> PPi + AMP + fa1coa  (cytosol)
   Genes: XCC0807 and XCC1858

182. beta-glucosidase (methyl-alpha-D-glucoside) (rxn09978_c0), EC 3.2.1.21
   H2O + alpha-Methyl-D-glucoside <-> D-Glucose + Methanol  (cytosol)
   Genes: XCC1090 and XCC1515 and XCC1404 and XCC3814 and XCC1250

183. D-glucose aldose-ketose-isomerase (rxn00223_c0), EC 5.3.1.5
   D-Glucose <-> D-Fructose  (cytosol)
   Genes: XCC1758 and XCC4100

184. beta-glucosidase (rxn09979_c0), EC 3.2.1.21
   H2O + beta-Methylglucoside <-> D-Glucose + Methanol  (cytosol)
   Genes: XCC1090 and XCC1515 and XCC1404 and XCC3814 and XCC1250

185. rxn00847 (rxn00847_c0), EC 1.1.99.8
   Pyrroloquinoline-quinone + Methanol -> Formaldehyde + PQQH2  (cytosol)
   Genes: XCC3482 and XCC3479

186. malonate carboxy-lyase (biotin-independent/biotin-dependent) (rxn12206_c0), EC 4.1.1.88, 4.1.1.89
   H+ + Malonate -> CO2 + Acetate  (cytosol)
   Genes: XCC3609 and XCC3611 and XCC3610 and XCC3612 and XCC3613

187. Glycerone phosphate phosphohydrolase (alkaline optimum) (rxn00743_c0), EC 3.1.3.1, 3.1.3.2
   H2O + Glycerone-phosphate -> Phosphate + Glycerone  (cytosol)
   Genes: XCC1774 and XCC2597

188. glycerol-3-phosphate: acyl-coa acyltransferase (16:0) (rxn10202_c0), EC 2.3.1.15
   H+ + Glycerol-3-phosphate + Palmitoyl-CoA -> CoA + 1-hexadecanoyl-sn-glycerol 3-phosphate  (cytosol)
   Genes: XCC4128

189. palmitoyl-1-acylglycerol-3-phosphate O-acyltransferase (rxn10211_c0), EC 2.3.1.51
   Palmitoyl-CoA + 1-hexadecanoyl-sn-glycerol 3-phosphate -> CoA + 1,2-dihexadecanoyl-sn-glycerol 3-phosphate  (cytosol)
   Genes: XCC0179 and XCC0505

190. FACOAL170(ISO) (rxn05252_c0), EC 6.2.1.3
   ATP + CoA + fa11 -> PPi + AMP + fa11coa  (cytosol)
   Genes: XCC0807 and XCC1858

191. stearoyl-lipoteichoic acid synthesis (n=24), linked, N-acetylglucosamine substituted (rxn10309_c0), EC 2.7.8.-
   24 UDP-N-acetylglucosamine + Stearoyllipoteichoic acid (n=24), linked, unsubstituted <-> 24 UDP + Stearoyllipoteichoic acid (n=24), linked, N-acetyl-D-glucosamine  (cytosol)
   Genes: XCC2190

192. FACOAL150(ISO) (rxn05249_c0), EC 6.2.1.3
   ATP + CoA + fa3 -> PPi + AMP + fa3coa  (cytosol)
   Genes: XCC0807 and XCC1858

193. Dihydrolipoamide:NAD+ oxidoreductase (rxn01241_c0), EC 1.8.1.4
   NAD + Dihydrolipoamide <-> NADH + H+ + Lipoamide  (cytosol)
   Genes: XCC1485 or XCC0544

194. isohexadecanoyl-lipoteichoic acid synthesis (n=24), linked, N-acetylglucosamine substituted (rxn10315_c0), EC 2.7.8.-
   24 UDP-N-acetylglucosamine + Isohexadecanoyllipoteichoic acid (n=24), linked, unsubstituted <-> 24 UDP + Isohexadecanoyllipoteichoic acid (n=24), linked, N-acetyl-D-glucosamine  (cytosol)
   Genes: XCC2190

195. acyl-CoA dehydrogenase (dodecanoyl-CoA) (rxn10013_c0)
   NADH + H+ + (2E)-Dodecenoyl-CoA -> NAD + Lauroyl-CoA  (cytosol)
   Genes: XCC2870

196. rxn04133 (rxn04133_c0)
   H2O + 5-Hydroxyisourate -> CO2 + H+ + Allantoin  (cytosol)

197. Acetamide amidohydrolase (rxn00231_c0), EC 3.5.1.4
   H2O + Acetamide -> NH3 + Acetate  (cytosol)
   Genes: XCC2217 and XCC2199

198. 8-methyl-nonanoyl-ACP:malonyl-[acyl-carrier-protein] C-acyltransferase (decarboxylating) (rxn05421_c0), EC 2.3.1.0
   Malonyl-acyl-carrierprotein- + 8-methyl-nonanoyl-ACP -> CO2 + ACP + 10-methyl-3-oxo-undecanoyl-ACP  (cytosol)
   Genes: XCC1020 and XCC1016

199. 10-methyl-3-oxo-undecanoyl-ACP:NADP+ oxidoreductase (rxn05422_c0), EC 1.1.1.0
   NADPH + H+ + 10-methyl-3-oxo-undecanoyl-ACP <-> NADP + 10-methyl-3-hydroxy-undecanoyl-ACP  (cytosol)
   Genes: XCC1018

200. myristoyl-lipoteichoic acid synthesis (n=24), linked, N-acetylglucosamine substituted (rxn10308_c0), EC 2.7.8.-
   24 UDP-N-acetylglucosamine + Myristoyllipoteichoic acid (n=24), linked, unsubstituted <-> 24 UDP + Myristoyllipoteichoic acid (n=24), linked, N-acetyl-D-glucosamine  (cytosol)
   Genes: XCC2190

201. protein-dithiol:NADP+ oxidoreductase (rxn06526_c0), EC 1.8.1.8
   NADP + Protein dithiol <-> NADPH + H+ + Protein disulfide  (cytosol)
   Genes: XCC0519

202. 2-Methylpropanoyl-CoA:oxygen 2,3-oxidoreductase (rxn01923_c0), EC 1.3.99.2
   O2 + 2 Isobutyryl-CoA -> 2 H2O + 2 Methacrylyl-CoA  (cytosol)
   Genes: XCC1514

203. isotetradecanoyl-lipoteichoic acid synthesis (n=24), linked, N-acetylglucosamine substituted (rxn10312_c0), EC 2.7.8.-
   24 UDP-N-acetylglucosamine + Isotetradecanoyllipoteichoic acid (n=24), linked, unsubstituted <-> 24 UDP + Isotetradecanoyllipoteichoic acid (n=24), linked, N-acetyl-D-glucosamine  (cytosol)
   Genes: XCC2190

204. 10-methyl-undecanoyl-ACP:malonyl-[acyl-carrier-protein] C-acyltransferase (decarboxylating) (rxn05425_c0), EC 2.3.1.0
   Malonyl-acyl-carrierprotein- + 10-methyl-undecanoyl-ACP -> CO2 + ACP + 12-methyl-3-oxo-tridecanoyl-ACP  (cytosol)
   Genes: XCC1020 and XCC1016

205. 12-methyl-3-oxo-tridecanoyl-ACP:NADP+ oxidoreductase (rxn05426_c0), EC 1.1.1.0
   NADPH + H+ + 12-methyl-3-oxo-tridecanoyl-ACP <-> NADP + 12-methyl-3-hydroxy-tridecanoyl-ACP  (cytosol)
   Genes: XCC1018

206. menaquinone biosynthesis protein-related (rxn04675_c0), EC 2.5.1.64, 4.1.1.71, 4.1.3.-
   2-Oxoglutarate + H+ + Isochorismate -> CO2 + Pyruvate + SHCHC  (cytosol)

207. 2-Acetolactate pyruvate-lyase (carboxylating) (rxn02185_c0), EC 2.2.1.6
   TPP + ALCTT <-> Pyruvate + 2-Hydroxyethyl-ThPP  (cytosol)
   Genes: XCC3325 and XCC3324

208. (S)-2-Aceto-2-hydroxybutanoate pyruvate-lyase (carboxylating) (rxn03194_c0), EC 2.2.1.6
   2-Oxobutyrate + 2-Hydroxyethyl-ThPP <-> TPP + 2-Aceto-2-hydroxybutanoate  (cytosol)
   Genes: XCC3325 and XCC3324

209. peptide-methionine:thioredoxin-disulfide S-oxidoreductase (rxn07438_c0), EC 1.8.4.12
   H2O + trdox + Peptide-L-methionine <-> trdrd + Peptide-L-methionine (R)-S-oxide  (cytosol)
   Genes: XCC3651

210. hydrogen peroxide reductase (thioredoxin) (rxn09296_c0), EC 1.11.1.-
   H2O2 + trdrd -> 2 H2O + trdox  (cytosol)
   Genes: XCC3777 and XCC3983 and XCC1180